AGORA2 Streptococcus agalactiae GB00911: Glutamate metabolism
Organism: Streptococcus agalactiae GB00911
6 reactions and 6 genes.

- D-Glutamate ⇌ L-glutamate in the cytosol. glutamate racemase (EC 5.1.1.3), encoded by 1154947.3.639.peg. MetaNetX MNXR31606.
- 2-Oxoglutarate + L-alanine ⇌ L-glutamate + Pyruvate in the cytosol. L-Alanine Transaminase (EC 2.6.1.2), encoded by 1154947.3.711.peg. Rhea 19456; KEGG R00258; MetaNetX MNXR95698.
- ATP + L-glutamate + proton ⇌ ADP + L-Glutamyl 1-phosphate in the cytosol. ATP:L-glutamate 1-phosphotransferase, encoded by WP_001096752.1 or SAG0356_RS112045.
- ATP + L-glutamate + Ammonium → ADP + L-glutamine + proton + hydrogenphosphate in the cytosol. Glutamine Synthetase (EC 6.3.1.2), encoded by 1154947.3.1703_18.peg. Rhea 16172; KEGG R00253; MetaNetX MNXR100024.
- L-glutamate + Water + Nicotinamide adenine dinucleotide phosphate ⇌ 2-Oxoglutarate + proton + Nicotinamide adenine dinucleotide phosphate - reduced + Ammonium in the cytosol. glutamate dehydrogenase (NADP) (EC 1.4.1.4), encoded by 1154947.3.82_8.peg. MetaNetX MNXR82980.
- 1-Pyrroline-5-carboxylate + 2 Water + Nicotinamide adenine dinucleotide → L-glutamate + proton + Nicotinamide adenine dinucleotide - reduced in the cytosol. 1-pyrroline-5-carboxylate dehydrogenase (EC 1.5.1.12), no gene assigned. MetaNetX MNXR69619.